One subsystem of Pseudomonas_aeruginosa_BLD18_SEED_model (liaochen1988/Source_code_for_Pseudomonas_Metabolomics_Paper), a genome-scale metabolic model of Pseudomonas aeruginosa: 11 reactions and 18 genes.
The model file names no subsystems; reactions are grouped by the subsystem or pathway that their identifiers have in BiGG, VMH, KEGG or MetaCyc, so a group may be only a fragment of its pathway.

1. Nicotinamide amidohydrolase, EC 3.5.1.19, 3.5.1.4
   H2O + Nicotinamide -> NH3 + Niacin  (cytosol_0)
   Genes: fig|287.6643.peg.5839

2. Nicotinate D ribonucleotide diphosphate phosphoribosyltransferase, EC 2.4.2.11
   PPi + Nicotinate ribonucleotide <-> PRPP + Niacin  (cytosol_0)
   Genes: fig|287.6643.peg.5840 or fig|287.6643.peg.5257

3. Nicotinate nucleotide pyrophosphate phosphoribosyltransferase carboxylating, EC 2.4.2.19
   H+ + PRPP + Quinolinate -> CO2 + PPi + Nicotinate ribonucleotide  (cytosol_0)
   Genes: fig|287.6643.peg.5409 or fig|287.6643.peg.6339

4. ATP:nicotinamide-nucleotide adenylyltransferase, EC 2.7.7.1, 2.7.7.18
   ATP + Nicotinate ribonucleotide <-> PPi + Deamido-NAD  (cytosol_0)
   Genes: (fig|287.6643.peg.1032 or fig|287.6643.peg.5838) or (fig|287.6643.peg.1543 or fig|287.6643.peg.3327 or fig|287.6643.peg.6500) or (fig|287.6643.peg.1032 or fig|287.6643.peg.5838)

5. deamido NAD ammonia ligase AMP forming, EC 6.3.1.5, 6.3.5.1
   ATP + NH3 + Deamido-NAD -> NAD + PPi + AMP + 2 H+  (cytosol_0)
   Genes: fig|287.6643.peg.5841

6. NADPH:NAD+ oxidoreductase (B-specific), EC 1.6.1.1, 1.6.1.2, 1.6.1.3
   NAD + NADPH <-> NADH + NADP  (cytosol_0)
   Genes: fig|287.6643.peg.2164 or fig|287.6643.peg.217

7. ATP:N-ribosylnicotinamide 5'-phosphotransferase, EC 2.7.1.22
   ATP + N-Ribosylnicotinamide <-> ADP + H+ + Nicotinamide ribonucleotide  (cytosol_0)
   Genes: fig|287.6643.peg.3668 or fig|287.6643.peg.5448

8. ATP:nicotinamide-nucleotide adenylyltransferase, EC 2.7.7.1, 2.7.7.18
   ATP + Nicotinamide ribonucleotide <-> NAD + PPi  (cytosol_0)
   Genes: (fig|287.6643.peg.6500 or fig|287.6643.peg.3327 or fig|287.6643.peg.1543) or (fig|287.6643.peg.1032 or fig|287.6643.peg.5838)

9. ATP:NAD+ 2'-phosphotransferase, EC 2.7.1.23
   ATP + NAD <-> NADP + ADP + H+  (cytosol_0)
   Genes: fig|287.6643.peg.2018

10. L aspartate oxygen oxidoreductase, EC 1.4.3.16
   O2 + L-Aspartate -> H2O2 + H+ + Iminoaspartate  (cytosol_0)
   Genes: fig|287.6643.peg.5021

11. glycerone phosphate iminosuccinate alkyltransferase cyclizing, EC 2.5.1.72
   Glycerone-phosphate + Iminoaspartate -> 2 H2O + Phosphate + Quinolinate  (cytosol_0)
   Genes: fig|287.6643.peg.4777

Genes: fig|287.6643.peg.4777, fig|287.6643.peg.5409, fig|287.6643.peg.6339, fig|287.6643.peg.5839, fig|287.6643.peg.1032, fig|287.6643.peg.5838, fig|287.6643.peg.1543, fig|287.6643.peg.3327, fig|287.6643.peg.6500, fig|287.6643.peg.2164, fig|287.6643.peg.217, fig|287.6643.peg.5840, fig|287.6643.peg.5257, fig|287.6643.peg.3668, fig|287.6643.peg.5448, fig|287.6643.peg.2018, fig|287.6643.peg.5021, fig|287.6643.peg.5841

Subsystem: Nicotinate and nicotinamide metabolism